Glycerolipid metabolism in Clostridium beijerinckii
Subsystem of all_models_refined (auz107/DS_Lab), a genome-scale metabolic model of Clostridium beijerinckii. It holds 7 reactions and 9 genes.

1. Alcohol dehydrogenase (glycerol), EC 1.1.1.21, 1.1.1.72
   glyc + nad -> glyald + h + nadh  (cytosol)
   Genes: Cbei_4552 or Cbei_4933

2. GLYCDH
   glyald + h2o + nad -> glyc-R + 2 h + nadh  (cytosol)
   Genes: Cbei_0727 or Cbei_1953

3. Alcohol dehydrogenase  glycerol  NADP, EC 1.1.1.2, 1.1.1.21, 1.1.1.372
   glyc + nadp -> glyald + h + nadph  (cytosol)
   Genes: Cbei_0544

4. Glycerol dehydrogenase, EC 1.1.1.6
   glyc + nad -> dha + h + nadh  (cytosol)
   Genes: Cbei_2753

5. Dihydroxyacetone kinase, EC 2.7.1.29
   atp + dha -> adp + dhap + h  (cytosol)
   Genes: Cbei_2148

6. Glycerol kinase, EC 2.7.1.30
   atp + glyc -> adp + glyc3p + h  (cytosol)
   Genes: Cbei_4509

7. UDPG3g12dgrGT_CB
   3g12dgr_CB + udpg -> dgdcg_CB + h + udp  (cytosol)
   Genes: Cbei_0400